Benzoate degradation in an organism or community that the file does not name
Subsystem of Psimiae_withATPM (gestrellaa/p_simiae_modeling), a genome-scale metabolic model of an organism or community that the file does not name. It holds 10 reactions and 17 genes.
The model file names no subsystems; reactions are grouped by the subsystem or pathway that their identifiers have in BiGG, VMH, KEGG or MetaCyc, so a group may be only a fragment of its pathway.

1. 4-hydroxybenzoate,NADPH:oxygen oxidoreductase (3-hydroxylating), EC 1.14.13.2, 1.14.13.33
   NADPH + O2 + H+ + 4-Hydroxybenzoate -> H2O + NADP + Protocatechuate  (cytosol)
   Genes: psimiae_utrecht_RASTtk.CDS.1460
   Rhea 19480, 19478; KEGG R01298; MetaNetX MNXR95009

2. Protocatechuate:oxygen 3,4-oxidoreductase (decyclizing), EC 1.13.11.3
   O2 + Protocatechuate -> 2 H+ + 3-Carboxy-cis,cis-muconate  (cytosol)
   Genes: psimiae_utrecht_RASTtk.CDS.1341 or psimiae_utrecht_RASTtk.CDS.1340
   Rhea 10085, 10087; KEGG R01631; MetaNetX MNXR102399

3. 2-Carboxy-2,5-dihydro-5-oxofuran-2-acetate lyase (decyclizing), EC 5.5.1.2
   4-Carboxymuconolactone <-> H+ + 3-Carboxy-cis,cis-muconate  (cytosol)
   Genes: psimiae_utrecht_RASTtk.CDS.1343 and psimiae_utrecht_RASTtk.CDS.2308
   Rhea 23659, 23658; KEGG R03307; MetaNetX MNXR101765, MNXR115630

4. Catechol:oxygen 1,2-oxidoreductase(decyclizing), EC 1.13.11.1
   O2 + Catechol -> 2 H+ + cis,cis-Muconate  (cytosol)
   Genes: psimiae_utrecht_RASTtk.CDS.4685
   Rhea 23855, 23853; KEGG R00817; MetaNetX MNXR96458

5. benzoate 1,2-dioxygenase, EC 1.14.12.10
   NADH + O2 + H+ + Benzoate -> NAD + cis-1,2-dihydroxybenzoate  (cytosol)
   Genes: psimiae_utrecht_RASTtk.CDS.4691 or psimiae_utrecht_RASTtk.CDS.4690
   Rhea 12636, 12634; KEGG R05621; MetaNetX MNXR96359

6. 4-Carboxymuconolactone carboxy-lyase, EC 4.1.1.44
   H+ + 4-Carboxymuconolactone -> CO2 + 3-oxoadipate-enol-lactone  (cytosol)
   Genes: psimiae_utrecht_RASTtk.CDS.1345 and psimiae_utrecht_RASTtk.CDS.837
   Rhea 23349, 23351; KEGG R03470; MetaNetX MNXR94999, MNXR115592

7. 4-Carboxymethylbut-3-en-4-olide enol-lactonohydrolase, EC 3.1.1.24
   H2O + 3-oxoadipate-enol-lactone -> H+ + 3-Oxoadipate  (cytosol)
   Genes: psimiae_utrecht_RASTtk.CDS.1814 and psimiae_utrecht_RASTtk.CDS.3026 and psimiae_utrecht_RASTtk.CDS.1344
   Rhea 10185, 10187; KEGG R02991; MetaNetX MNXR102247

8. Succinyl-CoA:3-oxoadipate CoA-transferase, EC 2.8.3.6
   5 H+ + Succinyl-CoA + 3-Oxoadipate <-> Succinate + 3-Oxoadipyl-CoA  (cytosol)
   Genes: psimiae_utrecht_RASTtk.CDS.1337 or psimiae_utrecht_RASTtk.CDS.2085 or psimiae_utrecht_RASTtk.CDS.1338 or psimiae_utrecht_RASTtk.CDS.2086
   Rhea 12051, 12049; KEGG R02990; MetaNetX MNXR94940

9. rxn03898, EC 1.14.12.10
   NADPH + O2 + H+ + Benzoate -> NADP + cis-1,2-dihydroxybenzoate  (cytosol)
   Genes: psimiae_utrecht_RASTtk.CDS.4691 or psimiae_utrecht_RASTtk.CDS.4690
   KEGG R05622; MetaNetX MNXR109719

10. 4-hydroxybenzoate,NADH:oxygen oxidoreductase (1-hydroxylating, decarboxylating), EC 1.14.13.64
   NADH + 4-Hydroxybenzoate + O2 + 2 H+ -> Quinol + CO2 + H2O + NAD  (cytosol)
   Rhea 16392; KEGG R01297; MetaNetX MNXR106907

Genes: psimiae_utrecht_RASTtk.CDS.1460, psimiae_utrecht_RASTtk.CDS.4685, psimiae_utrecht_RASTtk.CDS.1337, psimiae_utrecht_RASTtk.CDS.2085, psimiae_utrecht_RASTtk.CDS.1338, psimiae_utrecht_RASTtk.CDS.2086, psimiae_utrecht_RASTtk.CDS.4691, psimiae_utrecht_RASTtk.CDS.4690, psimiae_utrecht_RASTtk.CDS.1341, psimiae_utrecht_RASTtk.CDS.1340, psimiae_utrecht_RASTtk.CDS.1345, psimiae_utrecht_RASTtk.CDS.837, psimiae_utrecht_RASTtk.CDS.1343, psimiae_utrecht_RASTtk.CDS.2308, psimiae_utrecht_RASTtk.CDS.1814, psimiae_utrecht_RASTtk.CDS.3026, psimiae_utrecht_RASTtk.CDS.1344